One subsystem of 2121.6 (emmamglass/ProbioticsAndWomensHealth), a genome-scale metabolic model of Metamycoplasma orale: 10 reactions and 9 genes.
The model file names no subsystems; reactions are grouped by the subsystem or pathway that their identifiers have in BiGG, VMH, KEGG or MetaCyc, so a group may be only a fragment of its pathway.
Identifiers like mhyv:MHSN_03425 are KEGG genes, often of other species, which seem to stand in for this genome's matching genes.

- Ribose 1-phosphate <-> alpha-D-Ribose 5-phosphate in the cytosol. Phosphoglucomutase (EC 5.4.2.2, 5.4.2.7), encoded by mhyv:MHSN_03425 or mhyv:MHSN_01570.
- D-Xylulose5-phosphate + alpha-D-Ribose 5-phosphate <-> Sedoheptulose7-phosphate + Glyceraldehyde3-phosphate in the cytosol. Transketolase (EC 2.2.1.1), encoded by mgb:VO56_01340 or mhyv:MHSN_02650.
- deoxyribose-5-phosphate <-> Acetaldehyde + Glyceraldehyde3-phosphate in the cytosol. 2-Deoxy-D-Ribose-5-Phosphate Acetaldehyde-Lyase (D-Glyceraldehyde-3-Phosphate-Forming) (EC 4.1.2.4), encoded by mhyv:MHSN_02005.
- D-Xylulose5-phosphate + D-Erythrose4-phosphate <-> 6-O-phosphonato-beta-D-fructofuranose + Glyceraldehyde3-phosphate in the cytosol. D-Fructose 6-phosphate:D-glyceraldehyde-3-phosphate glycolaldehyde transferase (EC 2.2.1.1), encoded by mgb:VO56_01340 or mhyv:MHSN_02650.
- Sedoheptulose7-phosphate + Glyceraldehyde3-phosphate <-> ribose-5-phosphate + D-Xylulose5-phosphate in the cytosol. Sedoheptulose-7-Phosphate:D-Glyceraldehyde-3-Phosphate Glycolaldehyde Transferase (EC 2.2.1.1), no gene assigned.
- ribose-5-phosphate <-> D-Ribulose5-phosphate in the cytosol. 5-phosphoribose isomerase (EC 5.3.1.6), encoded by mhyv:MHSN_00850.
- D-Ribulose5-phosphate <-> D-Xylulose5-phosphate in the cytosol. Erythrose-4-Phosphate Epimerase (EC 5.1.3.1), encoded by mpho:DA803_03085.
- Phosphate + D-Xylulose5-phosphate -> H2O + Glyceraldehyde3-phosphate + Acetylphosphate in the cytosol. D-Xylulose 5-Phosphate D-Glyceraldehyde-3-Phosphate-Lyase (Adding Phosphate; Acetyl-Phosphate-Forming) (EC 4.1.2.22, 4.1.2.9), encoded by mhyv:MHSN_02795.
- ATP + ribose-5-phosphate <-> AMP + H+ + PRPP in the cytosol. 5-phosphoribose pyrophosphorylase (EC 2.7.6.1), encoded by mane:DP065_02620.
- deoxyribose-1-phosphate <-> deoxyribose-5-phosphate in the cytosol. 2-Deoxy-D-ribose 1-phosphate 1,5-phosphomutase (EC 5.4.2.7), encoded by mhyv:MHSN_03425.

Subsystem: Pentose phosphate pathway